SRR9206455.asm1 (Gibbons-Lab/2021_microbiome_course_data): Glutamate metabolism
Organism: an organism or community that the file does not name
8 reactions and 10 genes.
The model file names no subsystems; reactions are grouped by the subsystem or pathway that their identifiers have in BiGG, VMH, KEGG or MetaCyc, so a group may be only a fragment of its pathway.

1. Glutaminase (GLUN), EC 1.4.1.13, 1.4.7.1, 3.5.1.2, 3.5.1.38, 4.3.3.6, 6.3.4.2, 6.3.5.2, 6.3.5.4, 6.3.5.5
   L-Glutamine + H2O → L-Glutamate + Ammonium  (cytosol)
   Genes: k141_14_155 or k141_20_44 or k141_20_45 or k141_36_152 or k141_62_91

2. Glutamate Decarboxylase (GLUDC), EC 4.1.1.15
   L-Glutamate + H+ → 4-Aminobutanoate + CO2  (cytosol)
   Genes: k141_36_114

3. Glutamate dehydrogenase  NAD (GLUDxi), EC 1.4.1.2, 1.4.1.3, 1.4.1.4
   L-Glutamate + H2O + Nicotinamide adenine dinucleotide ⇌ 2-Oxoglutarate + H+ + Nicotinamide adenine dinucleotide - reduced + Ammonium  (cytosol)
   Genes: k141_26_1

4. Glutamate dehydrogenase (NADP) (GLUDy), EC 1.4.1.13, 1.4.1.3, 1.4.1.4
   L-Glutamate + H2O + Nicotinamide adenine dinucleotide phosphate ⇌ 2-Oxoglutarate + H+ + Nicotinamide adenine dinucleotide phosphate - reduced + Ammonium  (cytosol)
   Genes: k141_14_155 or k141_26_1 or k141_50_200

5. Glutamate synthase  NADH2 (GLUSx), EC 1.4.1.14
   2-Oxoglutarate + L-Glutamine + H+ + Nicotinamide adenine dinucleotide - reduced → 2 L-Glutamate + Nicotinamide adenine dinucleotide  (cytosol)
   Genes: k141_14_155 or k141_50_145

6. Glutamate synthase (NADPH) (GLUSy), EC 1.4.1.13
   2-Oxoglutarate + L-Glutamine + H+ + Nicotinamide adenine dinucleotide phosphate - reduced → 2 L-Glutamate + Nicotinamide adenine dinucleotide phosphate  (cytosol)
   Genes: k141_14_155 or k141_50_145

7. Glutaminase (GLUNpp), EC 1.4.1.13, 1.4.7.1, 3.5.1.2, 3.5.1.38, 4.3.3.6, 6.3.4.2, 6.3.5.2, 6.3.5.4, 6.3.5.5
   L-Glutamine + H2O → L-Glutamate + Ammonium  (periplasm)
   Genes: k141_46_116

8. UDP N acetylglucosamine diphosphorylase (UDPACGLP), EC 2.7.7.23
   N-Acetyl-D-glucosamine 1-phosphate + H+ + UTP ⇌ Diphosphate + UDP-N-acetyl-D-galactosamine  (cytosol)

Genes: k141_36_114, k141_26_1, k141_14_155, k141_50_200, k141_20_44, k141_20_45, k141_36_152, k141_62_91, k141_46_116, k141_50_145